One subsystem of 28188.26 (emmamglass/PATHGENN), a genome-scale metabolic model of Capnocytophaga canimorsus: 9 reactions and 13 genes.
The model file names no subsystems; reactions are grouped by the subsystem or pathway that their identifiers have in BiGG, VMH, KEGG or MetaCyc, so a group may be only a fragment of its pathway.
The model names genes by KEGG entries, such as mdv:C5Q96_00430. These are probably homologs, not this organism's own genes.

1. Phenylalanine Transaminase, EC 2.6.1.1, 2.6.1.5, 2.6.1.57
   Phenylpyruvate + L-Glutamate <-> L-Phenylalanine + 2-Oxoglutarate  (cytosol)
   Genes: mdv:C5Q96_00430 or ccm:Ccan_18440 or capq:CGC52_03820 or ccm:Ccan_13360 or pmut:DPM13_18890

2. 2-hydroxy-6-ketononotrienedioate hydrolase, EC 3.7.1.-, 3.7.1.14
   2-Hydroxy-6-ketononatrienedioate + H2O -> Oxopent-4-enoate + H+ + Fumarate  (cytosol)
   Genes: asl:Aeqsu_1870

3. 2-Hydroxy-6-Oxonona-2,4-Diene-1,9-Dioate Succinylhydrolase, EC 3.7.1.-, 3.7.1.14
   2-Hydroxy-6-oxonona-2,4-diene-1,9-dioate + H2O -> Succinate + H+ + Oxopent-4-enoate  (cytosol)
   Genes: asl:Aeqsu_1870

4. 2-phenylacetamide amidohydrolase, EC 3.5.1.4
   2-Phenylacetamide + H2O + H+ <-> NH3 + PACT  (cytosol)
   Genes: lagg:B0E33_10030

5. Phenylacetate-Coa Ligase, EC 6.2.1.30
   CoA + PACT + ATP -> Phenylacetyl-CoA + PPi + AMP + 2 H+  (cytosol)
   Genes: dalk:DSCA_28400 or dba:Dbac_1405

6. Phenylacetyl-Coa:Oxygen Oxidoreductase (1,2-Epoxidizing), EC 1.14.13.149
   NADPH + O2 + H+ + Phenylacetyl-CoA -> 2-(1,2-Epoxy-1,2-dihydrophenyl)acetyl-CoA + H2O + NADP  (cytosol)
   Genes: ccm:Ccan_11070 or psyo:PB01_19150

7. phenylacetyl-CoA:quinone oxidoreductase, EC 1.17.5.1
   2 Chinone + H2O + Phenylacetyl-CoA <-> Phenylglyoxylyl-CoA + 2 Quinol  (cytosol)
   Genes: azd:CDA09_15505

8. phenylglyoxylyl-CoA hydrolase, EC 3.1.2.25
   H2O + Phenylglyoxylyl-CoA -> Benzoylformate + CoA + H+  (cytosol)
   Genes: azd:CDA09_15505

9. Caffeoyl-CoA O-methyltransferase, EC 2.1.1.104
   Caffeoyl-CoA + S-Adenosyl-L-methionine <-> Feruloyl-CoA + S-Adenosyl-homocysteine + H+  (cytosol)
   Genes: ccyn:CGC48_08310

Subsystem: Phenylalanine metabolism